AGORA2 Enterococcus faecium PC4 1: Sphingolipid metabolism
Organism: Enterococcus faecium PC4 1
5 reactions and 13 genes.

- N-Acetyl-D-galactosaminyl-1,4-beta-N-acetylneuraminyl-2,3-alpha-D- galactosyl-1,4-beta-D-glucosylceramide + Water <=> N-acetylneuraminate + GA2 in the cytosol. N-Acetyl-D-galactosaminyl-(N-acetylneuraminyl)-D-galactosyl-D-glucosylceramide Hydrolase, encoded by CUO_RS14530 or WP_002320721.1 or CUO_RS11450 or CUO_RS06700 or CUO_RS11330 or CUO_RS10575 or CUO_RS05310 or WP_002320013.1 or CUO_RS05300 or WP_002320394.1 or CUO_RS16775.
- beta-D-Galactosyl-1,4-beta-D-glucosylceramide + N-acetylneuraminate <=> alpha-N-acetylneuraminosyl-(2->3)-beta-D-galactosyl-(1->4)-beta-D-glucosylceramide(1-) + Water in the cytosol. (N-Acetylneuraminyl)-D-galactosyl-D-glucosylceramide hydrolase, encoded by WP_002320013.1 or WP_002320394.1 or CUO_RS16775 or CUO_RS05300 or CUO_RS05310 or CUO_RS10575 or CUO_RS06700 or CUO_RS11330 or WP_002320721.1 or CUO_RS14530 or CUO_RS11450.
- beta-D-Galactosyl-1,4-beta-D-glucosylceramide + Water <=> D-Galactose + D-glucosyl-N-acylsphingosine in the cytosol. beta-D-Galactosyl-1,4-beta-D-glucosylceramide galactohydrolase, encoded by WP_002306525.1 or WP_002314131.1.
- beta-D-Galactosyl-1,4-beta-D-glucosylceramide + Water <=> beta D-Galactose + D-glucosyl-N-acylsphingosine in the cytosol. beta-D-Galactosyl-1,4-beta-D-glucosylceramide galactohydrolase, encoded by WP_002306525.1 or WP_002314131.1.
- N-acetylneuraminosyl-D-galactosyl-N-acetyl-D-galactosaminyl-(N-acetylneuraminosyl)-D-galactosyl-D-glucosylceramide dianion + Water => N-acetylneuraminate + ganglioside GM1 in the cytosol. Sialidase, Cytosol (Neu2), encoded by CUO_RS11330 or CUO_RS06700 or CUO_RS11450 or WP_002320721.1 or CUO_RS14530 or CUO_RS10575 or WP_002320394.1 or CUO_RS05300 or CUO_RS16775 or WP_002320013.1 or CUO_RS05310.